One subsystem of Path2Models BMID000000140613, a genome-scale metabolic model of Haemophilus parasuis serovar 5 (strain SH0165): 3 reactions and 3 genes.
The model assigns no subsystems; reactions are grouped by the KEGG pathway of their KEGG reaction, so a group may be only a fragment of its pathway. Arrows are two-way because the pipeline did not curate directions.

reaction | equation | compartment | EC | gene rule | PMID
L-Valine:2-oxoglutarate aminotransferase | 3-methyl-2-oxobutanoate + L-glutamate <=> L-valine zwitterion + 2-oxoglutarate | intracellular | 2.6.1.42, 2.6.1.6 | HAPS_2111 or HAPS_1258 or MetaCyc_GH24_2111_MONOMER | -
L-Isoleucine:2-oxoglutarate aminotransferase | 2-oxoglutarate + L-isoleucine zwitterion <=> (S)-3-methyl-2-oxovalerate + L-glutamate | intracellular | 2.6.1.42, 2.6.1.67 | HAPS_2111 or MetaCyc_GH24_2111_MONOMER | -
L-Leucine:2-oxoglutarate aminotransferase | 4-methyl-2-oxopentanoate + L-glutamate <=> L-leucine zwitterion + 2-oxoglutarate | intracellular | 2.6.1.42, 2.6.1.6, 2.6.1.67 | HAPS_2111 or MetaCyc_GH24_2111_MONOMER | -

Genes: HAPS_2111, HAPS_1258, MetaCyc_GH24_2111_MONOMER

Subsystem: Glucosinolate biosynthesis